One subsystem of 380_genome (pavan-kumar-s/community_modelling), a genome-scale metabolic model of an organism or community that the file does not name: 35 reactions and 24 genes.

1. ATP:D-glucose 6-phosphotransferase, EC 2.7.1.1, 2.7.1.2
   D-Glucose + ATP → H+ + ADP + D-glucose-6-phosphate  (cytosol)
   Genes: NODE_3_403788_404696

2. D-glucose-6-phosphate aldose-ketose-isomerase, EC 5.3.1.9
   D-glucose-6-phosphate ⇌ D-fructose-6-phosphate  (cytosol)
   Genes: NODE_2_126438_125131

3. ATP:D-fructose-6-phosphate 1-phosphotransferase, EC 2.7.1.11
   ATP + D-fructose-6-phosphate → H+ + ADP + D-fructose-1,6-bisphosphate  (cytosol)
   Genes: NODE_1_533255_532299 or NODE_1_849275_848208

4. D-fructose-1,6-bisphosphate D-glyceraldehyde-3-phosphate-lyase (glycerone-phosphate-forming), EC 4.1.2.13, 4.1.2.7
   D-fructose-1,6-bisphosphate ⇌ Glycerone-phosphate + Glyceraldehyde3-phosphate  (cytosol)
   Genes: NODE_14_4307_3426 or NODE_6_179200_180057

5. sn-Glycerol-3-phosphate:NAD+ 2-oxidoreductase, EC 1.1.1.94
   H+ + NADH + Glycerone-phosphate → NAD + Glycerol-3-phosphate  (cytosol)
   Genes: NODE_7_158794_159792

6. sn-glycerol-3-phosphate phosphohydrolase, EC 3.1.3.21
   H2O + Glycerol-3-phosphate → Phosphate + Glycerol  (cytosol)

7. glycerol hydro-lyase (3-hydroxypropanal-forming), EC 4.2.1.30
   Glycerol → H2O + 3-Hydroxypropanal  (cytosol)
   Genes: (NODE_1_231218_228873 or NODE_1_772578_769888 or NODE_1_493598_490902 or NODE_1_107218_105425 or NODE_12_40488_42998 or NODE_15_14372_16891 or NODE_2_432443_434812 or NODE_3_191379_193733 or NODE_3_506798_508588 or NODE_3_299383_301161 or NODE_4_233933_236452 or NODE_5_197626_195272 or NODE_5_48995_51559 or NODE_8_72960_70588) and NODE_2_567725_566064

8. Glycerol hydro-lyase, EC 4.2.1.30
   Glycerol → H2O + Lactaldehyde  (cytosol)
   Genes: (NODE_1_231218_228873 or NODE_1_772578_769888 or NODE_1_493598_490902 or NODE_1_107218_105425 or NODE_12_40488_42998 or NODE_15_14372_16891 or NODE_2_432443_434812 or NODE_3_191379_193733 or NODE_3_506798_508588 or NODE_3_299383_301161 or NODE_4_233933_236452 or NODE_5_197626_195272 or NODE_5_48995_51559 or NODE_8_72960_70588) and NODE_2_567725_566064

9. Glycerol hydro-lyase, EC 4.2.1.30
   Glycerol → H2O + L-Lactaldehyde  (cytosol)
   Genes: (NODE_1_231218_228873 or NODE_1_772578_769888 or NODE_1_493598_490902 or NODE_1_107218_105425 or NODE_12_40488_42998 or NODE_15_14372_16891 or NODE_2_432443_434812 or NODE_3_191379_193733 or NODE_3_506798_508588 or NODE_3_299383_301161 or NODE_4_233933_236452 or NODE_5_197626_195272 or NODE_5_48995_51559 or NODE_8_72960_70588) and NODE_2_567725_566064

10. Glycerol hydro-lyase, EC 4.2.1.30
   Glycerol → H2O + D-Lactaldehyde  (cytosol)
   Genes: (NODE_1_231218_228873 or NODE_1_772578_769888 or NODE_1_493598_490902 or NODE_1_107218_105425 or NODE_12_40488_42998 or NODE_15_14372_16891 or NODE_2_432443_434812 or NODE_3_191379_193733 or NODE_3_506798_508588 or NODE_3_299383_301161 or NODE_4_233933_236452 or NODE_5_197626_195272 or NODE_5_48995_51559 or NODE_8_72960_70588) and NODE_2_567725_566064

11. Sedoheptulose 1,7-bisphosphate D-glyceraldehyde-3-phosphate-lyase, EC 4.1.2.13, 4.1.2.7
   Sedoheptulose 1,7-bisphosphate ⇌ Glycerone-phosphate + D-Erythrose4-phosphate  (cytosol)
   Genes: NODE_14_4307_3426 or NODE_6_179200_180057

12. D-Fructose 1-phosphate D-glyceraldehyde-3-phosphate-lyase, EC 4.1.2.13, 4.1.2.7
   D-fructose-1-phosphate ⇌ Glycerone-phosphate + D-Glyceraldehyde  (cytosol)
   Genes: NODE_14_4307_3426 or NODE_6_179200_180057

13. beta-D-fructose-1,6-bisphosphate D-glyceraldehyde-3-phosphate-lyase (glycerone-phosphate-forming), EC 4.1.2.13, 4.1.2.7
   1,6-di-O-phosphonato-beta-D-fructofuranose ⇌ Glycerone-phosphate + Glyceraldehyde3-phosphate  (cytosol)
   Genes: NODE_14_4307_3426 or NODE_6_179200_180057

14. CTP:D-fructose-6-phosphate 1-phosphotransferase, EC 2.7.1.11
   CTP + D-fructose-6-phosphate → H+ + CDP + D-fructose-1,6-bisphosphate  (cytosol)
   Genes: NODE_1_533255_532299 or NODE_1_849275_848208

15. UTP:D-fructose-6-phosphate 1-phosphotransferase, EC 2.7.1.11
   UTP + D-fructose-6-phosphate → H+ + UDP + D-fructose-1,6-bisphosphate  (cytosol)
   Genes: NODE_1_533255_532299 or NODE_1_849275_848208

16. ITP:D-fructose-6-phosphate 1-phosphotransferase, EC 2.7.1.11
   ITP + D-fructose-6-phosphate → H+ + IDP + D-fructose-1,6-bisphosphate  (cytosol)
   Genes: NODE_1_533255_532299 or NODE_1_849275_848208

17. beta-D-Glucose 6-phosphate ketol-isomerase, EC 5.3.1.9
   beta-D-Glucose 6-phosphate ⇌ D-fructose-6-phosphate  (cytosol)
   Genes: NODE_2_126438_125131

18. alpha-D-Glucose 6-phosphate ketol-isomerase, EC 5.3.1.9
   D-glucose-6-phosphate ⇌ beta-D-Glucose 6-phosphate  (cytosol)
   Genes: NODE_2_126438_125131

19. ATP:beta-D-glucose 6-phosphotransferase, EC 2.7.1.1, 2.7.1.2
   beta-D-Glucose + ATP → H+ + ADP + beta-D-Glucose 6-phosphate  (cytosol)
   Genes: NODE_3_403788_404696

20. ATP:Sedoheptulose 7-phosphate 1-phosphotransferase, EC 2.7.1.11
   ATP + Sedoheptulose7-phosphate → H+ + ADP + Sedoheptulose 1,7-bisphosphate  (cytosol)
   Genes: NODE_1_533255_532299 or NODE_1_849275_848208

21. CTP:Sedoheptulose 7-phosphate 1-phosphotransferase, EC 2.7.1.11
   CTP + Sedoheptulose7-phosphate → H+ + CDP + Sedoheptulose 1,7-bisphosphate  (cytosol)
   Genes: NODE_1_533255_532299 or NODE_1_849275_848208

22. UTP:Sedoheptulose 7-phosphate 1-phosphotransferase, EC 2.7.1.11
   UTP + Sedoheptulose7-phosphate → H+ + UDP + Sedoheptulose 1,7-bisphosphate  (cytosol)
   Genes: NODE_1_533255_532299 or NODE_1_849275_848208

23. ITP:Sedoheptulose 7-phosphate 1-phosphotransferase, EC 2.7.1.11
   ITP + Sedoheptulose7-phosphate → H+ + IDP + Sedoheptulose 1,7-bisphosphate  (cytosol)
   Genes: NODE_1_533255_532299 or NODE_1_849275_848208

24. ATP:D-tagatose-6-phosphate 1-phosphotransferase, EC 2.7.1.11
   ATP + D-Tagatose 6-phosphate → H+ + ADP + D-Tagatose 1,6-biphosphate  (cytosol)
   Genes: NODE_1_533255_532299 or NODE_1_849275_848208 or NODE_10_135835_134939 or NODE_12_85738_86655

25. CTP:D-Tagatose 6-phosphate 1-phosphotransferase, EC 2.7.1.11
   CTP + D-Tagatose 6-phosphate → H+ + CDP + D-Tagatose 1,6-biphosphate  (cytosol)
   Genes: NODE_1_533255_532299 or NODE_1_849275_848208

26. UTP:D-Tagatose 6-phosphate 1-phosphotransferase, EC 2.7.1.11
   UTP + D-Tagatose 6-phosphate → H+ + UDP + D-Tagatose 1,6-biphosphate  (cytosol)
   Genes: NODE_1_533255_532299 or NODE_1_849275_848208

27. ITP:D-Tagatose 6-phosphate 1-phosphotransferase, EC 2.7.1.11
   ITP + D-Tagatose 6-phosphate → H+ + IDP + D-Tagatose 1,6-biphosphate  (cytosol)
   Genes: NODE_1_533255_532299 or NODE_1_849275_848208

28. sn-glycerol-1-phosphate phosphohydrolase, EC 3.1.3.21
   H2O + DL-Glyceryl 1-phosphate → Phosphate + H+ + Glycerol  (cytosol)

29. ATP:alpha-D-glucose 6-phosphotransferase, EC 2.7.1.1, 2.7.1.2
   ATP + ALPHA-D-GLUCOSE → H+ + ADP + 6-O-phosphonato-alpha-D-glucopyranose  (cytosol)
   Genes: NODE_3_403788_404696

30. alpha-D-Glucose 6-phosphate ketol-isomerase, EC 5.3.1.9
   6-O-phosphonato-alpha-D-glucopyranose ⇌ 6-O-phosphonato-beta-D-fructofuranose  (cytosol)
   Genes: NODE_2_126438_125131

31. CTP:D-fructose-6-phosphate 1-phosphotransferase, EC 2.7.1.11
   CTP + 6-O-phosphonato-beta-D-fructofuranose → H+ + CDP + 1,6-di-O-phosphonato-beta-D-fructofuranose  (cytosol)
   Genes: NODE_1_533255_532299 or NODE_1_849275_848208

32. UTP:D-fructose-6-phosphate 1-phosphotransferase, EC 2.7.1.11
   UTP + 6-O-phosphonato-beta-D-fructofuranose → H+ + UDP + 1,6-di-O-phosphonato-beta-D-fructofuranose  (cytosol)
   Genes: NODE_1_533255_532299 or NODE_1_849275_848208

33. ITP:D-fructose-6-phosphate 1-phosphotransferase, EC 2.7.1.11
   ITP + 6-O-phosphonato-beta-D-fructofuranose → H+ + IDP + 1,6-di-O-phosphonato-beta-D-fructofuranose  (cytosol)
   Genes: NODE_1_533255_532299 or NODE_1_849275_848208

34. ATP:D-fructose-6-phosphate 1-phosphotransferase, EC 2.7.1.11
   ATP + 6-O-phosphonato-beta-D-fructofuranose → H+ + ADP + 1,6-di-O-phosphonato-beta-D-fructofuranose  (cytosol)
   Genes: NODE_1_533255_532299 or NODE_1_849275_848208

35. alpha-glycerophosphatase, EC 3.1.3.21
   H2O + 2,3-dihydroxypropyl phosphate → Phosphate + Glycerol  (cytosol)

Subsystem: 1,3-propanediol biosynthesis (engineered)